ethanol degradation I in Enterobacter hormaechei
Subsystem of Enterobacter-Hormaechei (paromita98/RECONSTRUCTION-OF-GENOME-SCALE-METABOLIC-MODEL), a genome-scale metabolic model of Enterobacter hormaechei. It holds 19 reactions and 4 genes.

- NAD + Ethanol ⇌ H+ + NADH + Acetaldehyde in the cytosol. Ethanol:NAD+ oxidoreductase (EC 1.1.1.1), encoded by NZ_CP035385_1_2650316_2652928 or NZ_CP035385_1_4024958_4026064. KEGG R00754; MetaNetX MNXR95725.
- NAD + CoA + Acetaldehyde ⇌ H+ + NADH + Acetyl-CoA in the cytosol. acetaldehyde:NAD+ oxidoreductase (CoA-acetylating) (EC 1.2.1.10), encoded by NZ_CP035385_1_2650316_2652928. KEGG R00228; MetaNetX MNXR95210.
- NAD + Glycerol ⇌ H+ + NADH + D-Glyceraldehyde in the cytosol. Glycerol:NAD+ oxidoreductase (EC 1.1.1.1), encoded by NZ_CP035385_1_2650316_2652928 or NZ_CP035385_1_4016296_4017114 or NZ_CP035385_1_4024958_4026064. KEGG R01036; MetaNetX MNXR95709.
- NAD + CoA + Butanal ⇌ H+ + NADH + Butyryl-CoA in the cytosol. butanal:NAD+ oxidoreductase (CoA-acylating) (EC 1.2.1.10), encoded by NZ_CP035385_1_2650316_2652928. KEGG R01172; MetaNetX MNXR96320.
- NAD + Retinol ⇌ H+ + NADH + Retinal in the cytosol. Retinol:NAD+ oxidoreductase (EC 1.1.1.1), encoded by NZ_CP035385_1_2650316_2652928 or NZ_CP035385_1_4024958_4026064. KEGG R02124; MetaNetX MNXR103439.
- H+ + NADH + Propanal ⇌ NAD + Optal in the cytosol. Propane-1,3-diol:NAD+ 1-oxidoreductase (EC 1.1.1.1), encoded by NZ_CP035385_1_2650316_2652928 or NZ_CP035385_1_4024958_4026064 or NZ_CP035385_1_4749093_4750232. KEGG R02377; MetaNetX MNXR95727.
- NAD + 2-phenylethanol ⇌ H+ + NADH + alpha-Tolualdehyde in the cytosol. Phenylethylalcohol:NAD+ oxidoreductase (EC 1.1.1.1), encoded by NZ_CP035385_1_2650316_2652928 or NZ_CP035385_1_4024958_4026064. KEGG R02611; MetaNetX MNXR95722.
- NAD + Tyrosol ⇌ H+ + NADH + 4-Hydroxyphenylacetaldehyde in the cytosol. 4-Hydroxyphenylethanol:NAD+ oxidoreductase (EC 1.1.1.1), encoded by NZ_CP035385_1_2650316_2652928 or NZ_CP035385_1_4024958_4026064. KEGG R04304; MetaNetX MNXR108795.
- NAD + 5beta-Cholestane-3alpha,7alpha,26-triol ⇌ H+ + NADH + 3alpha,7alpha-Dihydroxy-5beta-cholestan-26-al in the cytosol. rxn03282 (EC 1.1.1.1), encoded by NZ_CP035385_1_2650316_2652928 or NZ_CP035385_1_4024958_4026064. KEGG R04805; MetaNetX MNXR109129.
- NAD + 3,4-Dihydroxyphenylethyleneglycol ⇌ H+ + NADH + 3,4-Dihydroxymandelaldehyde in the cytosol. 3,4-Dihydroxyphenylethyleneglycol:NAD+ oxidoreductase (EC 1.1.1.1), encoded by NZ_CP035385_1_2650316_2652928 or NZ_CP035385_1_4024958_4026064. KEGG R04880; MetaNetX MNXR94833.
- NAD + Isoamyl alcohol ⇌ H+ + NADH + 3-Methylbutanal in the cytosol. 3-Methylbutanol:NAD(P) oxidoreductase (EC 1.1.1.1), encoded by NZ_CP035385_1_2650316_2652928 or NZ_CP035385_1_4024958_4026064. MetaNetX MNXR95720.
- NAD + 1-Naphthalenemethanol ⇌ H+ + NADH + 1-Naphthaldehyde in the cytosol. 1-hydroxymethylnaphthalene:NAD+ oxidoreductase (EC 1.1.1.1), encoded by NZ_CP035385_1_2650316_2652928 or NZ_CP035385_1_4024958_4026064. KEGG R06917; MetaNetX MNXR110642.
- NAD + (2-Naphthyl)methanol ⇌ H+ + NADH + 2-Naphthaldehyde in the cytosol. (2-naphthyl)methanol:NAD+ oxidoreductase (EC 1.1.1.1), encoded by NZ_CP035385_1_2650316_2652928 or NZ_CP035385_1_4024958_4026064. KEGG R06927; MetaNetX MNXR110652.
- H+ + NADH + Chloral hydrate → H2O + NAD + Trichloroethanol in the cytosol. Trichloroethanol:NAD+ oxidoreductase (EC 1.1.1.1), encoded by NZ_CP035385_1_2650316_2652928 or NZ_CP035385_1_4024958_4026064. KEGG R07105; MetaNetX MNXR110813.
- H+ + NADH + Aldophosphamide ⇌ NAD + Alcophosphamide in the cytosol. alcophosphamide:NAD+ oxidoreductase (EC 1.1.1.1), encoded by NZ_CP035385_1_2650316_2652928 or NZ_CP035385_1_4024958_4026064. KEGG R08281; MetaNetX MNXR111836.
- NAD + 2-Phenyl-1,3-propanediol monocarbamate ⇌ H+ + NADH + 3-Carbamoyl-2-phenylpropionaldehyde in the cytosol. 2-phenyl-1,3-propanediol monocarbamate:NAD+ oxidoreductase (EC 1.1.1.1), encoded by NZ_CP035385_1_2650316_2652928 or NZ_CP035385_1_4024958_4026064. KEGG R08306; MetaNetX MNXR111858.
- NAD + 4-Hydroxy-5-phenyltetrahydro-1,3-oxazin-2-one ⇌ H+ + NADH + 5-Phenyl-1,3-oxazinane-2,4-dione in the cytosol. 4-hydroxy-5-phenyltetrahydro-1,3-oxazin-2-one:NAD+ oxidoreductase (EC 1.1.1.1), encoded by NZ_CP035385_1_2650316_2652928 or NZ_CP035385_1_4024958_4026064. KEGG R08310; MetaNetX MNXR111862.
- NAD + trans-3-Chloro-2-propene-1-ol ⇌ H+ + NADH + 3-Chloroallyl aldehyde in the cytosol. trans-3-Chloro-2-propene-1-ol:NAD+ oxidoreductase (EC 1.1.1.1), encoded by NZ_CP035385_1_2650316_2652928 or NZ_CP035385_1_4024958_4026064. KEGG R05233; MetaNetX MNXR109409.
- NAD + cis-3-Chloro-2-propene-1-ol ⇌ H+ + NADH + cis-3-Chloroallyl aldehyde in the cytosol. cis-3-Chloro-2-propene-1-ol:NAD+ oxidoreductase (EC 1.1.1.1), encoded by NZ_CP035385_1_2650316_2652928 or NZ_CP035385_1_4024958_4026064. KEGG R05234; MetaNetX MNXR109410.